Purine catabolism in Shigella sonnei 53G
Subsystem of AGORA2 Shigella sonnei 53G, a genome-scale metabolic model of Shigella sonnei 53G, version 2.01. It holds 13 reactions and 15 genes.

1. 5aizc decarboxylase (5AIZCDC), EC 4.1.1.21
   5-amino-1-(5-phospho-D-ribosyl)imidazole-4-carboxylate + H+ -> 5-amino-1-(5-phospho-D-ribosyl)imidazole + CO2  (cytosol)
   Genes: (Shigella_sonnei_53G__.RAST.CDS.519 and Shigella_sonnei_53G__.RAST.CDS.518) or Shigella_sonnei_53G__.RAST.CDS.519 or Shigella_sonnei_53G__.RAST.CDS.518

2. Adenosine Deaminase (ADA), EC 3.5.4.4
   Adenosine + H2O + H+ -> Inosine + Ammonium  (cytosol)
   Genes: Shigella_sonnei_53G__.RAST.CDS.1752

3. Purine-Nucleoside Phosphorylase (Inosine) (PUNP5), EC 2.4.2.1, 2.4.2.15
   Inosine + phosphate <-> Hypoxanthine + alpha-D-Ribose 1-phosphate  (cytosol)
   Genes: Shigella_sonnei_53G__.RAST.CDS.5180

4. Purine-Nucleoside Phosphorylase (Deoxyinosine) (PUNP6), EC 2.4.2.1, 2.4.2.4
   Deoxyinosine + phosphate <-> 2-Deoxy-D-ribose 1-phosphate + Hypoxanthine  (cytosol)
   Genes: Shigella_sonnei_53G__.RAST.CDS.5180

5. Purine-Nucleoside Phosphorylase (Deoxyadenosine) (PUNP2), EC 2.4.2.1
   2-deoxyadenosine + phosphate <-> 2-Deoxy-D-ribose 1-phosphate + Adenine  (cytosol)
   Genes: Shigella_sonnei_53G__.RAST.CDS.5180

6. Purine-Nucleoside Phosphorylase (Deoxyguanosine) (PUNP4), EC 2.4.2.1, 2.4.2.4
   Deoxyguanosine + phosphate <-> 2-Deoxy-D-ribose 1-phosphate + Guanine  (cytosol)
   Genes: Shigella_sonnei_53G__.RAST.CDS.5180

7. Guanine Deaminase (GUAD), EC 3.5.4.3
   Guanine + H2O + H+ -> Ammonium + Xanthine  (cytosol)
   Genes: Shigella_sonnei_53G__.RAST.CDS.3505

8. Xanthine phosphoribosyltransferase, reversible (XPPTr), EC 2.4.2.22, 2.4.2.8
   Diphosphate + Xanthosine 5-phosphate <-> 5-Phospho-alpha-D-ribose 1-diphosphate + Xanthine  (cytosol)
   Genes: Shigella_sonnei_53G__.RAST.CDS.133 or Shigella_sonnei_53G__.RAST.CDS.294

9. Xanthine:NAD+ Oxidoreductase (r0502), EC 1.17.1.4
   H2O + NAD+ + Xanthine -> H+ + NADH + Urate  (cytosol)
   Genes: Shigella_sonnei_53G__.RAST.CDS.3489 and Shigella_sonnei_53G__.RAST.CDS.3490 and Shigella_sonnei_53G__.RAST.CDS.3488

10. Purine-Nucleoside Phosphorylase (Guanosine) (PUNP3), EC 2.4.2.1, 2.4.2.15
   Guanosine + phosphate <-> Guanine + alpha-D-Ribose 1-phosphate  (cytosol)
   Genes: Shigella_sonnei_53G__.RAST.CDS.5180

11. adenosine hydrolase (ADNUC), EC 3.2.2.8
   Adenosine + H2O -> Adenine + D-ribose  (cytosol)
   Genes: Shigella_sonnei_53G__.RAST.CDS.2553 or Shigella_sonnei_53G__.RAST.CDS.37

12. allantoinase (ALLTN), EC 3.5.2.5
   Allantoin + H2O -> allantoate + H+  (cytosol)
   Genes: Shigella_sonnei_53G__.RAST.CDS.525

13. 5-Nucleotidase (IMP) (NTD11), EC 3.1.3.5, 3.1.3.99
   H2O + IMP -> Inosine + phosphate  (cytosol)
   Genes: Shigella_sonnei_53G__.RAST.CDS.490 or Shigella_sonnei_53G__.RAST.CDS.5368

Genes: Shigella_sonnei_53G__.RAST.CDS.519, Shigella_sonnei_53G__.RAST.CDS.518, Shigella_sonnei_53G__.RAST.CDS.1752, Shigella_sonnei_53G__.RAST.CDS.2553, Shigella_sonnei_53G__.RAST.CDS.37, Shigella_sonnei_53G__.RAST.CDS.525, Shigella_sonnei_53G__.RAST.CDS.3505, Shigella_sonnei_53G__.RAST.CDS.490, Shigella_sonnei_53G__.RAST.CDS.5368, Shigella_sonnei_53G__.RAST.CDS.5180, Shigella_sonnei_53G__.RAST.CDS.133, Shigella_sonnei_53G__.RAST.CDS.294, Shigella_sonnei_53G__.RAST.CDS.3489, Shigella_sonnei_53G__.RAST.CDS.3490, Shigella_sonnei_53G__.RAST.CDS.3488